A KEGG organism pathway
Organism: Canis lupus dingo (dingo) (Eukaryotes > Animals > Mammals > Carnivora)
Derived from the reference map by orthology, which does not show that the pathway is active here.

## Reaction sequence 1
(1) Propanoyl-CoA => (S)-Methylmalonyl-CoA. ATP + Propanoyl-CoA + HCO3- <=> ADP + Orthophosphate + (S)-Methylmalonyl-CoA (R01859, EC 6.4.1.3). Catalysed by propionyl-CoA carboxylase alpha subunit: PCCA (112655761); propionyl-CoA carboxylase beta subunit: PCCB (112661075).
(2) (S)-Methylmalonyl-CoA => (R)-Methylmalonyl-CoA. (R)-Methylmalonyl-CoA <=> (S)-Methylmalonyl-CoA (R02765, EC 5.1.99.1). Catalysed by methylmalonyl-CoA/ethylmalonyl-CoA epimerase: MCEE (112653237).
(3) (R)-Methylmalonyl-CoA <=> Succinyl-CoA (R00833, EC 5.4.99.2). Catalysed by methylmalonyl-CoA mutase: MMUT (112641706).

## Reaction sequence 2 (genes listed for only part of it)
(1) D-Ribulose 1,5-bisphosphate => 2-Phosphoglycolate + 3-Phospho-D-glycerate. Reaction R03140. No gene is listed for this step.
(2) 2-Phosphoglycolate => Glycolate. 2-Phosphoglycolate + H2O <=> Glycolate + Orthophosphate (R01334, EC 3.1.3.18). Catalysed by phosphoglycolate phosphatase: PGP (112640539).
(3) Glycolate + Oxygen <=> Glyoxylate + Hydrogen peroxide (R00475, EC 1.1.3.15). Catalysed by (S)-2-hydroxy-acid oxidase: HAO2 (112664109), HAO1 (112673614).
(4) Hydrogen peroxide => Oxygen. 2 Hydrogen peroxide <=> Oxygen + 2 H2O (R00009, EC 1.11.1.6). Catalysed by catalase: CAT (112663457).
(5) From the product of step 3: Glyoxylate + L-Glutamate => 2-Oxoglutarate + Glycine. Glycine + 2-Oxoglutarate <=> Glyoxylate + L-Glutamate (R00372, EC 2.6.1.44). Catalysed by alanine-glyoxylate transaminase / (R)-3-amino-2-methylpropionate-pyruvate transaminase: AGXT2 (112652638); alanine-glyoxylate transaminase / serine-glyoxylate transaminase / serine-pyruvate transaminase: AGXT (112670025).
- Alternative to step 5: Glyoxylate => Glycine. L-Alanine + Glyoxylate <=> Pyruvate + Glycine (R00369, EC 2.6.1.44). Catalysed by alanine-glyoxylate transaminase / (R)-3-amino-2-methylpropionate-pyruvate transaminase: AGXT2; alanine-glyoxylate transaminase / serine-glyoxylate transaminase / serine-pyruvate transaminase: AGXT.
(6) Glycine => L-Serine. 5,10-Methylenetetrahydrofolate + Glycine + H2O <=> Tetrahydrofolate + L-Serine (R00945, EC 2.1.2.1). Catalysed by glycine hydroxymethyltransferase: SHMT1 (112647265), SHMT2 (112677986).
(7) L-Serine + Glyoxylate <=> Hydroxypyruvate + Glycine (R00588, EC 2.6.1.45). Catalysed by alanine-glyoxylate transaminase / serine-glyoxylate transaminase / serine-pyruvate transaminase: AGXT.
(8) Hydroxypyruvate => D-Glycerate. D-Glycerate + NAD+ <=> Hydroxypyruvate + NADH + H+ (R01388, EC 1.1.1.81). Catalysed by glyoxylate/hydroxypyruvate reductase: GRHPR (112650245). Alternatively: D-Glycerate + NADP+ <=> Hydroxypyruvate + NADPH + H+ (R01392, EC 1.1.1.79, 1.1.1.81). Catalysed by glyoxylate/hydroxypyruvate reductase: GRHPR.
(9) D-Glycerate => 3-Phospho-D-glycerate. Reaction R01514. No gene is listed for this step.
(10) From the product of step 7: Glycine => Ammonia. Glycine + Tetrahydrofolate + NAD+ <=> 5,10-Methylenetetrahydrofolate + Ammonia + CO2 + NADH + H+ (R01221, EC 1.4.1.27). Catalysed by glycine cleavage system P protein (glycine dehydrogenase): GLDC (112649862); dihydrolipoyl dehydrogenase: DLD (112661300); glycine cleavage system T protein (aminomethyltransferase): AMT (112665781), 112667393; glycine cleavage system H protein: GCSH (112646709).

## Further reactions
- Acetyl-CoA => Acetoacetyl-CoA. 2 Acetyl-CoA <=> CoA + Acetoacetyl-CoA (R00238, EC 2.3.1.9). Catalysed by acetyl-CoA C-acetyltransferase: ACAT2 (112644386), ACAT1 (112671396).
- (2S)-Ethylmalonyl-CoA <=> (2R)-Ethylmalonyl-CoA (R09979, EC 5.1.99.1). Catalysed by methylmalonyl-CoA/ethylmalonyl-CoA epimerase: MCEE.
- Citrate <=> cis-Aconitate. Citrate <=> cis-Aconitate + H2O (R01325, EC 4.2.1.3). Catalysed by aconitate hydratase: ACO1 (112649816), ACO2 (112667073).
- cis-Aconitate <=> Isocitrate. Isocitrate <=> cis-Aconitate + H2O (R01900, EC 4.2.1.3). Catalysed by aconitate hydratase: ACO1, ACO2.
- (S)-Malate <=> Oxaloacetate. (S)-Malate + NAD+ <=> Oxaloacetate + NADH + H+ (R00342, EC 1.1.1.37). Catalysed by malate dehydrogenase: MDH1 (112673467); malate dehydrogenase: MDH2 (112646170), 112654398, 112655764, 112664941, 112669446.
- Glycolate <=> Glyoxylate. Glycolate + NADP+ <=> Glyoxylate + NADPH + H+ (R00465, EC 1.1.1.79). Catalysed by glyoxylate/hydroxypyruvate reductase: GRHPR.
- L-Glutamate => L-Glutamine. ATP + L-Glutamate + Ammonia <=> ADP + Orthophosphate + L-Glutamine (R00253, EC 6.3.1.2). Catalysed by glutamine synthetase: GLUL (112648465), 112655053.
- Hydroxypyruvate <=> 2-Hydroxy-3-oxopropanoate (R01394, EC 5.3.1.22). Catalysed by hydroxypyruvate isomerase: HYI (112642639).
- Acetate => Acetyl-CoA. ATP + Acetate + CoA <=> AMP + Diphosphate + Acetyl-CoA (R00235, EC 6.2.1.1). Catalysed by acetyl-CoA synthetase: ACSS1 (112668854), ACSS2 (112673853).
- 4-Hydroxy-2-oxoglutarate <=> Pyruvate + Glyoxylate (R00470, EC 4.1.3.16). Catalysed by 4-hydroxy-2-oxoglutarate aldolase: HOGA1 (112672141).
- N-Formylderivatives => Formate. L-Formylkynurenine + H2O <=> Formate + L-Kynurenine (R01959, EC 3.5.1.9). Catalysed by arylformamidase: AFMID (112672869).

This pathway is Glyoxylate and dicarboxylate metabolism - Canis lupus dingo (dingo).
KEGG pathway clud00630
Class: Metabolism > Carbohydrate metabolism

## Modules complete in this genome
- Propanoyl-CoA metabolism, propanoyl-CoA => succinyl-CoA (M00741)
- Glycine cleavage system (M00621)
